483.52 (emmamglass/PATHGENN): Phenylalanine, tyrosine and tryptophan biosynthesis
Organism: Neisseria cinerea
19 reactions and 22 genes.
The model file names no subsystems; reactions are grouped by the subsystem or pathway that their identifiers have in BiGG, VMH, KEGG or MetaCyc, so a group may be only a fragment of its pathway.
Identifiers like ncz:NCTC10294_00145 are KEGG genes, often of other species, which seem to stand in for this genome's matching genes.

- Shikimate + ATP ⇌ 3-phosphoshikimate + ADP + H+ in the cytosol. ATP:shikimate 3-phosphotransferase (EC 2.7.1.71), encoded by ncz:NCTC10294_00145.
- Phosphoenolpyruvate + 3-phosphoshikimate → Phosphate + 5-O--1-Carboxyvinyl-3-phosphoshikimate in the cytosol. 3-Phosphoshikimate 1-Carboxyvinyltransferase (EC 2.5.1.19), encoded by ncz:NCTC10294_00499.
- 5-O--1-Carboxyvinyl-3-phosphoshikimate → Chorismate + Phosphate in the cytosol. Chorismate Synthase (EC 4.2.3.5), encoded by ncz:NCTC10294_01144.
- L-Glutamine + Chorismate → Anthranilate + Pyruvate + L-Glutamate + H+ in the cytosol. ANS (EC 4.1.3.27), encoded by ncz:NCTC10294_00790 or ncz:NCTC10294_00849.
- Anthranilate + PRPP → PPi + H+ + N-5-phosphoribosyl-anthranilate in the cytosol. ANPRT (EC 2.4.2.18), encoded by ncz:NCTC10294_00848 or daa:AKL17_1428.
- N-5-phosphoribosyl-anthranilate ⇌ 1-(2-carboxyphenylamino)-1-deoxyribulose 5-phosphate in the cytosol. Pra Isomerase (EC 5.3.1.24), encoded by ncz:NCTC10294_00328.
- H+ + 1-(2-carboxyphenylamino)-1-deoxyribulose 5-phosphate → H2O + CO2 + Indoleglycerol phosphate in the cytosol. 1-(2-Carboxyphenylamino)-1-deoxy-D-ribulose-5-phosphate (EC 4.1.1.48), encoded by ncz:NCTC10294_01502.
- Indoleglycerol phosphate ⇌ indol + Glyceraldehyde3-phosphate in the cytosol. (1S,2R)-1-C-(Indol-3-Yl)Glycerol 3-Phosphate D-Glyceraldehyde-3-Phosphate-Lyase (EC 4.1.2.8, 4.2.1.20), encoded by ncz:NCTC10294_00311 or ncz:NCTC10294_00343.
- L-Serine + indol → L-Tryptophan + H2O in the cytosol. L-Serine hydro-lyase (adding indoleglycerol-phosphate) (EC 4.2.1.122, 4.2.1.20), encoded by ncz:NCTC10294_00311 or ncz:NCTC10294_00343.
- NH3 + Chorismate → H2O + Pyruvate + H+ + Anthranilate in the cytosol. Chorismate Pyruvate-Lyase (Amino-Accepting; Anthranilate-Forming) (EC 4.1.3.27), encoded by ncz:NCTC10294_00790 or ncz:NCTC10294_00849.
- Chorismate → Prephenate in the cytosol. Chorismate Mutase (EC 5.4.99.5), encoded by ncz:NCTC10294_01251.
- Prephenate + H+ → H2O + CO2 + Phenylpyruvate in the cytosol. Prephenate Dehydratase (EC 4.2.1.51, 4.2.1.91), encoded by avi:Avi_0614 or dho:Dia5BBH33_14200 or ncz:NCTC10294_01251 or bbay:A4V04_08065.
- NAD + Prephenate → NADH + CO2 + p-hydroxyphenylpyruvate in the cytosol. Prephenate Dehydrogenase (EC 1.3.1.12), encoded by ncz:NCTC10294_01255.
- Oxaloacetate + Pretyrosine ⇌ L-Aspartate + Prephenate in the cytosol. L-arogenate:2-oxoglutarate aminotransferase (EC 2.6.1.57, 2.6.1.78), encoded by ncz:NCTC10294_01142.
- Pretyrosine + H+ → H2O + CO2 + L-Phenylalanine in the cytosol. L-Arogenate hydro-lyase (decarboxylating) (EC 4.2.1.51, 4.2.1.91), encoded by avi:Avi_0614 or dho:Dia5BBH33_14200 or ncz:NCTC10294_01251 or bbay:A4V04_08065.
- Phosphoenolpyruvate + H2O + D-Erythrose4-phosphate → DAHP + Phosphate in the cytosol. Dahpsyn-Rxn.N (EC 2.5.1.54, 4.1.2.15), encoded by ncz:NCTC10294_01333.
- DAHP → Phosphate + 5-Dehydroquinate in the cytosol. 3-Dehydroquinate-Synthase-Rxn.D (EC 4.2.3.4), encoded by ncz:NCTC10294_00144.
- 5-Dehydroquinate ⇌ 3-Dehydroshikimate + H2O in the cytosol. 3-DEHYDROQUINATE-DEHYDRATASE-RXN (EC 4.2.1.10), encoded by ncz:NCTC10294_00489.
- NADP + Shikimate ⇌ NADPH + H+ + 3-Dehydroshikimate in the cytosol. Shikimate 5-Dehydrogenase (EC 1.1.1.25, 1.1.1.282), encoded by ptp:RCA23_c30470 or ncz:NCTC10294_00073.

Genes: ncz:NCTC10294_00311, ncz:NCTC10294_00343, ncz:NCTC10294_00145, avi:Avi_0614, dho:Dia5BBH33_14200, ncz:NCTC10294_01251, bbay:A4V04_08065, ncz:NCTC10294_01144, ncz:NCTC10294_01333, ncz:NCTC10294_00790, ncz:NCTC10294_00849, ncz:NCTC10294_00489, ncz:NCTC10294_01255, ncz:NCTC10294_00144, ncz:NCTC10294_00328, ptp:RCA23_c30470, ncz:NCTC10294_00073, ncz:NCTC10294_00848, daa:AKL17_1428, ncz:NCTC10294_00499, ncz:NCTC10294_01502, ncz:NCTC10294_01142